C4 photosynthetic carbon assimilation cycle, NAD-ME type in Bifidobacterium catenulatum DSM 16992 = JCM 1194 = LMG 11043
Subsystem of Generated by homology with MetaCyc database (JunGeng/Microbiota-D3), a genome-scale metabolic model of Bifidobacterium catenulatum DSM 16992 = JCM 1194 = LMG 11043. It holds 3 reactions and 5 genes.

1. alanine aminotransferase;alanine:2-oxoglutarate aminotransferase;alanine transaminase;glutamatemdashpyruvate aminotransferase;L-alanine:2-oxoglutarate aminotransferase, EC 2.6.1.2
   2-oxoglutarate + L-alanine <=> L-glutamate + pyruvate  (system)
   Genes: BBCT_RS04780 [WP_003834798.1] or BBCT_RS05405 [WP_033513393.1]

2. aspartate aminotransferase;aspartate transaminase, EC 2.6.1.1
   2-oxoglutarate + L-aspartate <=> L-glutamate + oxaloacetate  (system)
   Genes: BBCT_RS01150 [WP_003836130.1] or BBCT_RS00885 [WP_003836241.1]

3. phosphoenolpyruvate carboxylase, EC 4.1.1.31
   hydrogencarbonate + phosphoenolpyruvate => oxaloacetate + phosphate  (system)
   Genes: BBCT_RS00085 [WP_003833568.1]

Genes: BBCT_RS04780, BBCT_RS05405, BBCT_RS01150, BBCT_RS00885, BBCT_RS00085